Pathway: Metabolic pathways - Mycolicibacterium fortuitum (part 6 of 9)
KEGG pathway mft01100
Organism: Mycolicibacterium fortuitum (Prokaryotes > Bacteria > Actinomycetota > Mycolicibacterium)
Genes are placed on KEGG's reference pathway by orthology. The organism may not use every step.

[Further reactions]
* 5-Oxopentanoate <=> Glutarate. 5-Oxopentanoate + NAD+ + H2O <=> Glutarate + NADH + H+ (R02401, EC 1.2.1.20). Catalysed by succinate-semialdehyde dehydrogenase / glutarate-semialdehyde dehydrogenase: XA26_05210, XA26_09330, XA26_15690, XA26_49760, XA26_56940, XA26_58440.
* Glutaryl-CoA <=> Crotonoyl-CoA. Glutaryl-CoA + Electron-transferring flavoprotein <=> Crotonoyl-CoA + Reduced electron-transferring flavoprotein + CO2 (R02488, EC 1.3.8.6). Catalysed by glutaryl-CoA dehydrogenase: XA26_04090, XA26_15800, XA26_20250.
* L-2-Aminoadipate 6-semialdehyde <=> L-2-Aminoadipate (R13037). Catalysed by L-aminoadipate-semialdehyde dehydrogenase: XA26_18070.
* D-Glycerate <=> 2-Phospho-D-glycerate. D-Glycerate + ATP <=> 2-Phospho-D-glycerate + ADP (R08572, EC 2.7.1.165). Catalysed by glycerate 2-kinase: XA26_24550.
* alpha-D-Glucose 6-phosphate <=> beta-D-Glucose 6-phosphate (R02739, EC 5.3.1.9). Catalysed by glucose-6-phosphate isomerase: XA26_49770.
* 2-Phosphoglycolate <=> Glycolate. 2-Phosphoglycolate + H2O <=> Glycolate + Orthophosphate (R01334, EC 3.1.3.18). Catalysed by phosphoglycolate phosphatase: XA26_37780.
* Glycolate + Oxygen <=> Glyoxylate + Hydrogen peroxide (R00475, EC 1.1.3.15). Catalysed by glycolate dehydrogenase FAD-linked subunit: glcD (XA26_02750), XA26_44530.
* 3-Ketoglutaryl-[acp] methyl ester <=> 3-Hydroxyglutaryl-[acp] methyl ester. 3-Ketoglutaryl-[acp] methyl ester + NADPH + H+ <=> 3-Hydroxyglutaryl-[acp] methyl ester + NADP+ (R10116, EC 1.1.1.100). Catalysed by 3-oxoacyl-[acyl-carrier protein] reductase: XA26_02450, XA26_03200, XA26_07910, XA26_08030, XA26_20290, XA26_21870, XA26_22120, XA26_38340, XA26_42270, XA26_42410, XA26_46690, XA26_53320, XA26_60220.
* 3-Ketopimeloyl-[acp] methyl ester <=> 3-Hydroxypimeloyl-[acp] methyl ester. 3-Ketopimeloyl-[acp] methyl ester + NADPH + H+ <=> 3-Hydroxypimeloyl-[acp] methyl ester + NADP+ (R10120, EC 1.1.1.100). Catalysed by 3-oxoacyl-[acyl-carrier protein] reductase: XA26_02450, XA26_03200, XA26_07910, XA26_08030, XA26_20290, XA26_21870, XA26_22120, XA26_38340, XA26_42270, XA26_42410, XA26_46690, XA26_53320, XA26_60220.
* Uridine <=> alpha-D-Ribose 1-phosphate. Uridine + Orthophosphate <=> Uracil + alpha-D-Ribose 1-phosphate (R01876, EC 2.4.2.2). Catalysed by purine/pyrimidine-nucleoside phosphorylase: XA26_51100.
* D-Ribulose 1-phosphate <=> Glycerone phosphate. D-Ribulose 1-phosphate <=> Glycerone phosphate + Glycolaldehyde (R12696, EC 4.1.2.17). Catalysed by L-fuculose-phosphate aldolase: XA26_19570.
* 4-Hydroxy-3-polyprenylbenzoate <=> 2-Polyprenylphenol. 2-Polyprenylphenol + CO2 <=> 4-Hydroxy-3-polyprenylbenzoate (R04985, EC 4.1.1.98). Catalysed by flavin prenyltransferase: XA26_16670.
* 2-Methoxy-6-all-trans-polyprenyl-1,4-benzoquinol <=> 5-Methoxy-2-methyl-3-(all-trans-polyprenyl)benzene-1,4-diol. S-Adenosyl-L-methionine + 2-Methoxy-6-all-trans-polyprenyl-1,4-benzoquinol <=> S-Adenosyl-L-homocysteine + 5-Methoxy-2-methyl-3-(all-trans-polyprenyl)benzene-1,4-diol (R09737, EC 2.1.1.201). Catalysed by demethylmenaquinone methyltransferase / 2-methoxy-6-polyprenyl-1,4-benzoquinol methylase: XA26_51270.
* UDP-glucose <=> UDP-glucuronate. UDP-glucose + H2O + 2 NAD+ <=> UDP-glucuronate + 2 NADH + 2 H+ (R00286, EC 1.1.1.22). Catalysed by UDPglucose 6-dehydrogenase: XA26_06240.
* Xylitol <=> D-Xylulose. Xylitol + NAD+ <=> D-Xylulose + NADH + H+ (R01896, EC 1.1.1.14). Catalysed by L-iditol 2-dehydrogenase: XA26_08040.
* 4-Methylbenzyl alcohol <=> p-Tolualdehyde. 4-Methylbenzyl alcohol + NAD+ <=> p-Tolualdehyde + NADH + H+ (R05282, EC 1.1.1.90). Catalysed by aryl-alcohol dehydrogenase: XA26_20320.
* 2-Methylbenzyl alcohol <=> 2-Methylbenzaldehyde. 2-Methylbenzyl alcohol + NAD+ <=> 2-Methylbenzaldehyde + NADH + H+ (R05348, EC 1.1.1.90). Catalysed by aryl-alcohol dehydrogenase: XA26_20320.
* 3-Methylbenzyl alcohol <=> 3-Methylbenzaldehyde. 3-Methylbenzyl alcohol + NAD+ <=> 3-Methylbenzaldehyde + NADH + H+ (R05347, EC 1.1.1.90). Catalysed by aryl-alcohol dehydrogenase: XA26_20320.
* 2-(1,2-Epoxy-1,2-dihydrophenyl)acetyl-CoA <=> 2-Oxepin-2(3H)-ylideneacetyl-CoA (R09837, EC 5.3.3.18). Catalysed by 2-(1,2-epoxy-1,2-dihydrophenyl)acetyl-CoA isomerase: XA26_19100, XA26_22010, XA26_37660.
* 3-Oxo-5,6-dehydrosuberyl-CoA <=> 5-Carboxy-2-pentenoyl-CoA. 3-Oxo-5,6-dehydrosuberyl-CoA + CoA <=> 5-Carboxy-2-pentenoyl-CoA + Acetyl-CoA (R09839, EC 2.3.1.223). Catalysed by 2-(1,2-epoxy-1,2-dihydrophenyl)acetyl-CoA isomerase: XA26_19100, XA26_22010, XA26_37660.
* 5-Carboxy-2-pentenoyl-CoA <=> (3S)-3-Hydroxyadipyl-CoA. 5-Carboxy-2-pentenoyl-CoA + H2O <=> (3S)-3-Hydroxyadipyl-CoA (R06942, EC 4.2.1.17). Catalysed by enoyl-CoA hydratase: XA26_23030, XA26_29470, XA26_41150, XA26_47150; 3-hydroxyacyl-CoA dehydrogenase / enoyl-CoA hydratase / 3-hydroxybutyryl-CoA epimerase: XA26_11260.
* (3S)-3-Hydroxyadipyl-CoA <=> 3-Oxoadipyl-CoA. (3S)-3-Hydroxyadipyl-CoA + NAD+ <=> 3-Oxoadipyl-CoA + NADH + H+ (R06941, EC 1.1.1.157, 1.1.1.35). Catalysed by 3-hydroxyacyl-CoA dehydrogenase: XA26_01080; 3-hydroxybutyryl-CoA dehydrogenase: XA26_01080, XA26_52390; 3-hydroxyacyl-CoA dehydrogenase / enoyl-CoA hydratase / 3-hydroxybutyryl-CoA epimerase: XA26_11260.
* 3-Oxoadipyl-CoA <=> Succinyl-CoA. Succinyl-CoA + Acetyl-CoA <=> CoA + 3-Oxoadipyl-CoA (R00829, EC 2.3.1.16). Catalysed by acetyl-CoA acyltransferase: XA26_42630, XA26_53060, XA26_53250, XA26_20050, XA26_25520, XA26_28200, XA26_42250, XA26_46290, XA26_47280.
* Pyruvate <=> L-Alanine. L-Alanine + 2-Oxoglutarate <=> Pyruvate + L-Glutamate (R00258, EC 2.6.1.2). Catalysed by alanine-synthesizing transaminase: XA26_06330.
* 5,10-Methylenetetrahydromethanopterin <=> 5-Methyl-5,6,7,8-tetrahydromethanopterin. 5,10-Methylenetetrahydromethanopterin + Reduced coenzyme F420 <=> 5-Methyl-5,6,7,8-tetrahydromethanopterin + Coenzyme F420 (R04464, EC 1.5.98.2). Catalysed by 5,10-methylenetetrahydromethanopterin reductase: XA26_06010, XA26_56620.
* (6Z,9Z,12Z,15Z,18Z,21Z)-Tetracosahexaenoyl-CoA => (2E,6Z,9Z,12Z,15Z,18Z,21Z)-Tetracosaheptaenoyl-CoA. (6Z,9Z,12Z,15Z,18Z,21Z)-Tetracosahexaenoyl-CoA + Oxygen <=> (2E,6Z,9Z,12Z,15Z,18Z,21Z)-Tetracosaheptaenoyl-CoA + Hydrogen peroxide (R07934, EC 1.3.3.6). Catalysed by acyl-CoA oxidase: XA26_38850.
* (6Z,9Z,12Z,15Z,18Z)-Tetracosapentaenoyl-CoA => (2E,6Z,9Z,12Z,15Z,18Z)-Tetracosahexaenoyl-CoA. (6Z,9Z,12Z,15Z,18Z)-Tetracosapentaenoyl-CoA + Oxygen <=> (2E,6Z,9Z,12Z,15Z,18Z)-Tetracosahexaenoyl-CoA + Hydrogen peroxide (R07950, EC 1.3.3.6). Catalysed by acyl-CoA oxidase: XA26_38850.
* Anthraniloyl-CoA <=> 2-Methylquinolin-4-ol. Anthraniloyl-CoA + 2 Malonyl-CoA <=> 2-Methylquinolin-4-ol + 3 CO2 + 3 CoA (R12049, EC 2.3.1.-). Catalysed by acyl carrier protein: XA26_21240, XA26_37920, XA26_53870.
* Indoleglycerol phosphate <=> Indole. Indoleglycerol phosphate <=> Indole + D-Glyceraldehyde 3-phosphate (R02340, EC 4.2.1.20). Catalysed by tryptophan synthase alpha chain: XA26_30490; tryptophan synthase beta chain: XA26_30480; tryptophan synthase beta chain: XA26_31470.
* Nitric oxide <=> Nitrous oxide. 2 Nitric oxide + 2 Ferrocytochrome c + 2 H+ <=> Nitrous oxide + 2 Ferricytochrome c + H2O (R00294, EC 1.7.2.5). Catalysed by nitric oxide reductase subunit B: XA26_45310.
* Acetate <=> Acetyl-CoA. ATP + Acetate + CoA <=> AMP + Diphosphate + Acetyl-CoA (R00235, EC 6.2.1.1). Catalysed by acetyl-CoA synthetase: XA26_12180, XA26_55160.
* 2-Amino-3-carboxymuconate semialdehyde <=> 2-Aminomuconate semialdehyde. 2-Amino-3-carboxymuconate semialdehyde <=> 2-Aminomuconate semialdehyde + CO2 (R04323, EC 4.1.1.45). Catalysed by aminocarboxymuconate-semialdehyde decarboxylase: XA26_38250.
* 2-Oxo-3-hydroxy-4-phosphobutanoate <=> O-Phospho-4-hydroxy-L-threonine. O-Phospho-4-hydroxy-L-threonine + 2-Oxoglutarate <=> 2-Oxo-3-hydroxy-4-phosphobutanoate + L-Glutamate (R05085, EC 2.6.1.52). Catalysed by phosphoserine aminotransferase: XA26_11700.
* Pyridoxine phosphate <=> Pyridoxal phosphate. Pyridoxine phosphate + Oxygen <=> Hydrogen peroxide + Pyridoxal phosphate (R00278, EC 1.4.3.5). Catalysed by pyridoxamine 5'-phosphate oxidase: XA26_11820.
* L-4-Hydroxyphenylglycine + L-Arginine + L-Serine <=> Nocardicin G. 5 ATP + 3 L-4-Hydroxyphenylglycine + L-Arginine + L-Serine + H2O <=> 5 AMP + 5 Diphosphate + Nocardicin G + L-4-Hydroxyphenylglycyl-L-arginine (R10880). Catalysed by MbtH protein: XA26_39200.
* Thiamin monophosphate <=> Thiamine. Thiamin monophosphate + H2O <=> Thiamine + Orthophosphate (R02135, EC 3.1.3.1, 3.1.3.100). Catalysed by alkaline phosphatase: XA26_38550; ribosome biogenesis GTPase / thiamine phosphate phosphatase: engC (XA26_19050).
* 2-trans,6-trans-Farnesal <=> Farnesoic acid. 2-trans,6-trans-Farnesal + NAD+ + H2O <=> Farnesoic acid + NADH + H+ (R08146, EC 1.2.1.3). Catalysed by aldehyde dehydrogenase (NAD+): XA26_02710, XA26_02880, XA26_07870, XA26_09880, XA26_20030, XA26_22250, XA26_24640, XA26_28610, XA26_41770, XA26_41870.
* 5-Hydroxy-2-oxo-4-ureido-2,5-dihydro-1H-imidazole-5-carboxylate <=> (S)-Allantoin. 5-Hydroxy-2-oxo-4-ureido-2,5-dihydro-1H-imidazole-5-carboxylate <=> (S)-Allantoin + CO2 (R06604, EC 4.1.1.97). Catalysed by 2-oxo-4-hydroxy-4-carboxy-5-ureidoimidazoline decarboxylase: XA26_54630.
* (S)-Allantoin <=> Allantoate. (S)-Allantoin + H2O <=> Allantoate (R02425, EC 3.5.2.5). Catalysed by allantoinase: XA26_31810.
* L-Threonine <=> 2-Oxobutanoate. L-Threonine <=> 2-Oxobutanoate + Ammonia (R00996, EC 4.3.1.19). Catalysed by threonine dehydratase: XA26_30020, XA26_33100.
* L-Cystathionine <=> L-Cysteine. L-Cystathionine + H2O <=> L-Cysteine + Ammonia + 2-Oxobutanoate (R01001, EC 4.4.1.1). Catalysed by cystathionine gamma-lyase: XA26_23730.
* (2R)-3-Sulfolactate <=> 3-Sulfopyruvate. (2R)-3-Sulfolactate + NAD+ <=> 3-Sulfopyruvate + NADH + H+ (R07136, EC 1.1.1.37). Catalysed by malate dehydrogenase: XA26_18340.
* Homogentisate <=> 4-Maleylacetoacetate. Homogentisate + Oxygen <=> 4-Maleylacetoacetate (R02519, EC 1.13.11.5). Catalysed by homogentisate 1,2-dioxygenase: XA26_20730.
* Propanoyl-CoA <=> Propenoyl-CoA. Propanoyl-CoA + Oxygen <=> Propenoyl-CoA + Hydrogen peroxide (R12356, EC 1.3.3.6). Catalysed by acyl-CoA oxidase: XA26_38850.
* 3-Oxopropanoate <=> Acetyl-CoA. 3-Oxopropanoate + CoA + NAD+ <=> Acetyl-CoA + CO2 + NADH + H+ (R00705, EC 1.2.1.18, 1.2.1.27). Catalysed by malonate-semialdehyde dehydrogenase (acetylating) / methylmalonate-semialdehyde dehydrogenase: XA26_14980, XA26_24320.
* 3-Oxopropanoate <=> Acetyl-CoA. 3-Oxopropanoate + CoA + NADP+ <=> Acetyl-CoA + CO2 + NADPH + H+ (R00706, EC 1.2.1.18). Catalysed by malonate-semialdehyde dehydrogenase (acetylating) / methylmalonate-semialdehyde dehydrogenase: XA26_14980, XA26_24320.
* 2-Hydroxycyclohexane-1-carbonyl-CoA <=> 2-Oxocyclohexane-1-carbonyl-CoA. 2-Hydroxycyclohexane-1-carbonyl-CoA + NAD+ <=> 2-Oxocyclohexane-1-carbonyl-CoA + NADH + H+ (R05582, EC 1.1.1.-). Catalysed by 2-hydroxycyclohexanecarboxyl-CoA dehydrogenase: XA26_02650, XA26_41780, XA26_48830, XA26_59130.
* Acetoacetate <=> (R)-3-Hydroxybutanoate. (R)-3-Hydroxybutanoate + NAD+ <=> Acetoacetate + NADH + H+ (R01361, EC 1.1.1.30). Catalysed by 3-hydroxybutyrate dehydrogenase: XA26_53410.
* 3-Aminopropanal <=> beta-Alanine. 3-Aminopropanal + NAD+ + H2O <=> beta-Alanine + NADH + H+ (R00904, EC 1.2.1.3). Catalysed by aldehyde dehydrogenase (NAD+): XA26_02710, XA26_02880, XA26_07870, XA26_09880, XA26_20030, XA26_22250, XA26_24640, XA26_28610, XA26_41770, XA26_41870.
* 8-Amino-7-(carboxyamino)nonanoate <=> Dethiobiotin. 8-Amino-7-(carboxyamino)nonanoate + ATP <=> Dethiobiotin + ADP + Orthophosphate (R12934, EC 6.3.3.3). Catalysed by dethiobiotin synthetase: XA26_30140.
* 1D-myo-Inositol 3-phosphate <=> myo-Inositol. 1D-myo-Inositol 3-phosphate + H2O <=> myo-Inositol + Orthophosphate (R01187, EC 3.1.3.25). Catalysed by myo-inositol-1(or 4)-monophosphatase: XA26_26720, XA26_30350.
* L-Arginine <=> Agmatine. L-Arginine <=> Agmatine + CO2 (R00566, EC 4.1.1.19). Catalysed by arginine decarboxylase: XA26_02400.
* L-Tyrosine <=> 3,4-Dihydroxy-L-phenylalanine. L-Tyrosine + Oxygen <=> 3,4-Dihydroxy-L-phenylalanine + H2O (R00731, EC 1.14.18.1). Catalysed by tyrosinase: XA26_30040.
* 2-Oxo-2,3-dihydrofuran-5-acetate <=> 3-Oxoadipate. 2-Oxo-2,3-dihydrofuran-5-acetate + H2O <=> 3-Oxoadipate (R02991, EC 3.1.1.24). Catalysed by 3-oxoadipate enol-lactonase: XA26_07220, XA26_56600.
* sn-Glycerol 3-phosphate <=> 1-Acyl-sn-glycerol 3-phosphate. sn-Glycerol 3-phosphate + Acyl-CoA <=> 1-Acyl-sn-glycerol 3-phosphate + CoA (R00851, EC 2.3.1.15). Catalysed by glycerol-3-phosphate O-acyltransferase: XA26_40570.
* 1-Acyl-sn-glycerol 3-phosphate <=> Phosphatidate. Phosphatidate + CoA <=> 1-Acyl-sn-glycerol 3-phosphate + Acyl-CoA (R02241, EC 2.3.1.51). Catalysed by 1-acyl-sn-glycerol-3-phosphate acyltransferase: XA26_36970.
* 1,2-Diacyl-sn-glycerol <=> Triacylglycerol. Triacylglycerol + CoA <=> 1,2-Diacyl-sn-glycerol + Acyl-CoA (R02251, EC 2.3.1.20). Catalysed by wax synthase / diacylglycerol O-acyltransferase: XA26_02590, XA26_06540, XA26_18980, XA26_26600, XA26_37630, XA26_40590, XA26_45520, XA26_57080; diacylglycerol O-acyltransferase / trehalose O-mycolyltransferase / mycolyltransferase Ag85: XA26_20780, XA26_33440, XA26_51390, XA26_57900, XA26_59590.
* 2,5-Dioxopentanoate <=> 2-Oxoglutarate. 2,5-Dioxopentanoate + NADP+ + H2O <=> 2-Oxoglutarate + NADPH + H+ (R00264, EC 1.2.1.3). Catalysed by aldehyde dehydrogenase (NAD+): XA26_02710, XA26_02880, XA26_07870, XA26_09880, XA26_20030, XA26_22250, XA26_24640, XA26_28610, XA26_41770, XA26_41870.
* 1-Acylglycerol <=> Glycerol. 1-Acylglycerol + H2O <=> Glycerol + Fatty acid (R01351, EC 3.1.1.23). Catalysed by acylglycerol lipase: XA26_01640.
* Benzyl alcohol <=> Benzaldehyde. Benzyl alcohol + NAD+ <=> Benzaldehyde + NADH + H+ (R01763, EC 1.1.1.90). Catalysed by aryl-alcohol dehydrogenase: XA26_20320.
* Malonyl-CoA <=> 6-Methylsalicylate. Acetyl-CoA + 3 Malonyl-CoA + NADPH + H+ <=> 6-Methylsalicylate + 4 CoA + 3 CO2 + NADP+ + H2O (R07253, EC 2.3.1.165). Catalysed by 6-methylsalicylic acid synthase: XA26_39310.
* L-Arogenate <=> L-Phenylalanine. L-Arogenate <=> L-Phenylalanine + H2O + CO2 (R00691, EC 4.2.1.51). Catalysed by prephenate dehydratase: XA26_58120.
* L-Glutamate 5-semialdehyde <=> L-Glutamate. L-Glutamate 5-semialdehyde + NADP+ + H2O <=> L-Glutamate + NADPH + H+ (R13148, EC 1.2.1.88). Catalysed by 1-pyrroline-5-carboxylate dehydrogenase: XA26_45230.
* Betaine aldehyde <=> Betaine. Betaine aldehyde + NAD+ + H2O <=> Betaine + NADH + 2 H+ (R02565, EC 1.2.1.8). Catalysed by betaine-aldehyde dehydrogenase: XA26_17470.
* Betaine aldehyde <=> Betaine. Betaine aldehyde + NADP+ + H2O <=> Betaine + NADPH + 2 H+ (R02566, EC 1.2.1.8). Catalysed by betaine-aldehyde dehydrogenase: XA26_17470.
* Hexadecanoic acid <=> Palmitoyl-CoA. ATP + Hexadecanoic acid + CoA <=> AMP + Palmitoyl-CoA + Diphosphate (R01280, EC 6.2.1.3). Catalysed by long-chain-fatty-acid---CoA ligase: XA26_21840, XA26_37020, XA26_42690, XA26_57820.
* Ubiquinone + NADH + H+ => Ubiquinol + NAD+. Ubiquinone + NADH + H+ + 4 H+ <=> Ubiquinol + NAD+ + 4 H+ (R11945, EC 7.1.1.2). Catalysed by NADH-quinone oxidoreductase subunit E: XA26_20570; NADH-quinone oxidoreductase subunit F: XA26_20560; NADH-quinone oxidoreductase subunit G: XA26_20550; NADH-quinone oxidoreductase subunit H: XA26_20540; NADH-quinone oxidoreductase subunit I: XA26_20530; NADH-quinone oxidoreductase subunit J: XA26_20520; NADH-quinone oxidoreductase subunit K: XA26_20510; NADH-quinone oxidoreductase subunit L: XA26_20500; NADH-quinone oxidoreductase subunit M: XA26_20490; NADH-quinone oxidoreductase subunit N: XA26_20480.
* D-Ribose 5-phosphate <=> 5-Phospho-alpha-D-ribose 1-diphosphate. ATP + D-Ribose 5-phosphate <=> AMP + 5-Phospho-alpha-D-ribose 1-diphosphate (R01049, EC 2.7.6.1). Catalysed by ribose-phosphate pyrophosphokinase: XA26_48450.
* D-Ribose 5-phosphate + D-Glyceraldehyde 3-phosphate + L-Glutamine <=> Pyridoxal phosphate. D-Ribose 5-phosphate + D-Glyceraldehyde 3-phosphate + L-Glutamine <=> Pyridoxal phosphate + L-Glutamate + 3 H2O + Orthophosphate (R10089, EC 4.3.3.6). Catalysed by pyridoxal 5'-phosphate synthase pdxS subunit: XA26_27630; pyridoxal 5'-phosphate synthase pdxT subunit: XA26_27650.
* 2-Oxoadipate <=> Glutaryl-CoA. 2-Oxoadipate + CoA + NAD+ <=> Glutaryl-CoA + CO2 + NADH + H+ (R01933, EC 1.2.1.-). Catalysed by dihydrolipoyl dehydrogenase: XA26_52460.
* Malonyl-[acyl-carrier protein] + Hexadecanoyl-[acp] <=> 3-Oxostearoyl-[acp]. Hexadecanoyl-[acp] + Malonyl-[acyl-carrier protein] <=> 3-Oxostearoyl-[acp] + Acyl-carrier protein + CO2 (R07762, EC 2.3.1.-). Catalysed by fatty acid synthase, bacteria type: XA26_41460.
* 3-Oxostearoyl-[acp] <=> (3R)-3-Hydroxyoctadecanoyl-[acyl-carrier protein]. 3-Oxostearoyl-[acp] + NADPH + H+ <=> (3R)-3-Hydroxyoctadecanoyl-[acyl-carrier protein] + NADP+ (R07763, EC 1.1.1.100, 2.3.1.-). Catalysed by 3-oxoacyl-[acyl-carrier protein] reductase: XA26_02450, XA26_03200, XA26_07910, XA26_08030, XA26_20290, XA26_21870, XA26_22120, XA26_38340, XA26_42270, XA26_42410, XA26_46690, XA26_53320, XA26_60220; fatty acid synthase, bacteria type: XA26_41460.
* (3R)-3-Hydroxyoctadecanoyl-[acyl-carrier protein] <=> (2E)-Octadecenoyl-[acp]. (3R)-3-Hydroxyoctadecanoyl-[acyl-carrier protein] <=> (2E)-Octadecenoyl-[acp] + H2O (R07764, EC 2.3.1.-). Catalysed by fatty acid synthase, bacteria type: XA26_41460.
* (2E)-Octadecenoyl-[acp] <=> Octadecanoyl-[acyl-carrier protein]. (2E)-Octadecenoyl-[acp] + NADH + H+ <=> Octadecanoyl-[acyl-carrier protein] + NAD+ (R07765, EC 2.3.1.-). Catalysed by fatty acid synthase, bacteria type: XA26_41460.
* Retinol <=> Retinal. Retinol + NAD+ <=> Retinal + NADH + H+ (R02124, EC 1.1.1.1). Catalysed by S-(hydroxymethyl)glutathione dehydrogenase / alcohol dehydrogenase: XA26_01600, XA26_09810; alcohol dehydrogenase, propanol-preferring: XA26_04170, XA26_20460, XA26_33660, XA26_38970.
* CoA <=> Acyl-carrier protein. CoA + Apo-[acyl-carrier protein] <=> Adenosine 3',5'-bisphosphate + Acyl-carrier protein (R01625, EC 2.7.8.7). Catalysed by holo-[acyl-carrier protein] synthase: XA26_41450, XA26_56260; enterobactin synthetase component D / holo-[acyl-carrier protein] synthase: XA26_25490.
* Acyl-carrier protein <=> Pantetheine 4'-phosphate. Acyl-carrier protein + H2O <=> Pantetheine 4'-phosphate + Apo-[acyl-carrier protein] (R01623, EC 3.1.4.14). Catalysed by [acyl-carrier-protein] phosphodiesterase: XA26_25480.
* Pantetheine 4'-phosphate <=> Dephospho-CoA. Dephospho-CoA + H2O <=> Pantetheine 4'-phosphate + AMP (R03036, EC 3.6.1.9). Catalysed by nucleoside triphosphate diphosphatase: XA26_48290.
* Hexadecanoyl-[acp] <=> Hexadecenoyl-[acyl-carrier protein]. Hexadecanoyl-[acp] + 2 Reduced ferredoxin + Oxygen + 2 H+ <=> Hexadecenoyl-[acyl-carrier protein] + 2 Oxidized ferredoxin + 2 H2O (R08161, EC 1.14.19.2). Catalysed by acyl-[acyl-carrier protein] desaturase: XA26_09780, XA26_10630, XA26_57450; acyl-[acyl-carrier protein] desaturase: XA26_46830.
* Hexadecanoyl-[acp] <=> Palmitoyl-CoA. Hexadecanoyl-[acp] + CoA <=> Palmitoyl-CoA + Acyl-carrier protein (R10700, EC 2.3.1.-). Catalysed by fatty acid synthase, bacteria type: XA26_41460.
* Acetyl-CoA <=> Malonyl-CoA. Malonyl-CoA + Pyruvate <=> Acetyl-CoA + Oxaloacetate (R00353, EC 2.1.3.1). Catalysed by methylmalonyl-CoA carboxyltransferase 12S subunit: XA26_59530.
* Acetoacetyl-CoA <=> Acetoacetate. ATP + Acetoacetate + CoA <=> AMP + Diphosphate + Acetoacetyl-CoA (R01357, EC 6.2.1.16). Catalysed by acetoacetyl-CoA synthetase: XA26_53400.
* Acetoacetyl-CoA <=> (S)-3-Hydroxybutanoyl-CoA. (S)-3-Hydroxybutanoyl-CoA + NADP+ <=> Acetoacetyl-CoA + NADPH + H+ (R01976, EC 1.1.1.157). Catalysed by 3-hydroxybutyryl-CoA dehydrogenase: XA26_01080, XA26_52390.
* (S)-3-Hydroxybutanoyl-CoA <=> (R)-3-Hydroxybutanoyl-CoA (R03276, EC 5.1.2.3). Catalysed by 3-hydroxyacyl-CoA dehydrogenase / enoyl-CoA hydratase / 3-hydroxybutyryl-CoA epimerase: XA26_11260.
* 3-Oxopropanoate <=> beta-Alanine. beta-Alanine + 2-Oxoglutarate <=> 3-Oxopropanoate + L-Glutamate (R00908, EC 2.6.1.19, 2.6.1.55). Catalysed by 4-aminobutyrate aminotransferase / (S)-3-amino-2-methylpropionate transaminase / 5-aminovalerate transaminase: XA26_05200, XA26_15790, XA26_27860; taurine---2-oxoglutarate transaminase: XA26_24330.
* Propanoyl-CoA <=> Propanoyl phosphate. Propanoyl-CoA + Orthophosphate <=> Propanoyl phosphate + CoA (R00921, EC 2.3.1.8). Catalysed by phosphate acetyltransferase: XA26_07430.
* Propanoyl-CoA <=> 2-Methylacetoacetyl-CoA. Propanoyl-CoA + Acetyl-CoA <=> CoA + 2-Methylacetoacetyl-CoA (R00927, EC 2.3.1.16). Catalysed by acetyl-CoA acyltransferase: XA26_42630, XA26_53060, XA26_53250, XA26_20050, XA26_25520, XA26_28200, XA26_42250, XA26_46290, XA26_47280.
* Propanoyl-CoA <=> Enzyme N6-(S-propyldihydrolipoyl)lysine. Propanoyl-CoA + Enzyme N6-(dihydrolipoyl)lysine <=> CoA + Enzyme N6-(S-propyldihydrolipoyl)lysine (R10998, EC 2.3.1.168). Catalysed by 2-oxoisovalerate dehydrogenase E2 component (dihydrolipoyl transacylase): XA26_41160.
* 2,5-Dichloro-4-oxohex-2-enedioate <=> 2,5-Dichloro-carboxymethylenebut-2-en-4-olide. 2,5-Dichloro-carboxymethylenebut-2-en-4-olide + H2O <=> 2,5-Dichloro-4-oxohex-2-enedioate (R06835, EC 3.1.1.45). Catalysed by carboxymethylenebutenolidase: XA26_24250.
* L-Glutamate <=> L-Glutamine. L-Glutamine + H2O <=> L-Glutamate + Ammonia (R00256, EC 3.5.1.2, 6.3.5.5). Catalysed by glutaminase: XA26_43350; carbamoyl-phosphate synthase large subunit: XA26_28700; carbamoyl-phosphate synthase small subunit: XA26_28690; phosphoribosylformylglycinamidine synthase subunit PurQ / glutaminase: XA26_10240.
* L-Glutamate <=> D-Glutamate (R00260, EC 5.1.1.3). Catalysed by glutamate racemase: XA26_43120, XA26_47740.
* 2-Oxoglutarate <=> L-Glutamate. 2 L-Glutamate + NADP+ <=> L-Glutamine + 2-Oxoglutarate + NADPH + H+ (R00114, EC 1.4.1.13). Catalysed by glutamate synthase (NADPH) large chain: XA26_30530, XA26_58500; glutamate synthase (NADPH) small chain: XA26_30540, XA26_58490.
* L-Glutamate <=> (S)-1-Pyrroline-5-carboxylate. (S)-1-Pyrroline-5-carboxylate + NAD+ + 2 H2O <=> L-Glutamate + NADH + H+ (R00707, EC 1.2.1.88). Catalysed by 1-pyrroline-5-carboxylate dehydrogenase: XA26_45230.
* 2-Oxoglutarate <=> L-Glutamate. L-Glutamate + NAD+ + H2O <=> 2-Oxoglutarate + Ammonia + NADH + H+ (R00243, EC 1.4.1.2, 1.4.1.3). Catalysed by glutamate dehydrogenase (NAD(P)+): XA26_47210; glutamate dehydrogenase: XA26_40530.
* L-erythro-4-Hydroxyglutamate <=> L-1-Pyrroline-3-hydroxy-5-carboxylate. L-1-Pyrroline-3-hydroxy-5-carboxylate + NAD+ + 2 H2O <=> L-erythro-4-Hydroxyglutamate + NADH + H+ (R04444, EC 1.2.1.88). Catalysed by 1-pyrroline-5-carboxylate dehydrogenase: XA26_45230.
* L-erythro-4-Hydroxyglutamate <=> L-1-Pyrroline-3-hydroxy-5-carboxylate. L-1-Pyrroline-3-hydroxy-5-carboxylate + NADP+ + 2 H2O <=> L-erythro-4-Hydroxyglutamate + NADPH + H+ (R04445, EC 1.2.1.88). Catalysed by 1-pyrroline-5-carboxylate dehydrogenase: XA26_45230.
* L-erythro-4-Hydroxyglutamate <=> L-4-Hydroxyglutamate semialdehyde. L-erythro-4-Hydroxyglutamate + NADH + H+ <=> L-4-Hydroxyglutamate semialdehyde + NAD+ + H2O (R05051, EC 1.2.1.88). Catalysed by 1-pyrroline-5-carboxylate dehydrogenase: XA26_45230.
* Glyoxylate <=> Glycolate. Glycolate + Acceptor <=> Glyoxylate + Reduced acceptor (R00476, EC 1.1.99.14). Catalysed by glycolate dehydrogenase FAD-linked subunit: glcD, XA26_44530.
* Pyridoxine <=> Pyridoxine phosphate. ATP + Pyridoxine <=> ADP + Pyridoxine phosphate (R01909, EC 2.7.1.35). Catalysed by pyridoxine kinase: XA26_04740.
* Glycine <=> L-Threonine. L-Threonine <=> Glycine + Acetaldehyde (R00751, EC 4.1.2.48). Catalysed by threonine aldolase: XA26_38610.
* (S)-Lactate <=> Acetate. (S)-Lactate + Oxygen <=> Acetate + CO2 + H2O (R00319, EC 1.13.12.4). Catalysed by lactate 2-monooxygenase: XA26_24420.
* Acetate <=> Acetyl adenylate. ATP + Acetate <=> Diphosphate + Acetyl adenylate (R00316, EC 6.2.1.1). Catalysed by acetyl-CoA synthetase: XA26_12180, XA26_55160.
* Acetyl adenylate <=> Acetyl-CoA. Acetyl adenylate + CoA <=> AMP + Acetyl-CoA (R00236, EC 6.2.1.1). Catalysed by acetyl-CoA synthetase: XA26_12180, XA26_55160.
* Acetaldehyde <=> Acetate. Acetaldehyde + NAD+ + H2O <=> Acetate + NADH + H+ (R00710, EC 1.2.1.3). Catalysed by aldehyde dehydrogenase (NAD+): XA26_02710, XA26_02880, XA26_07870, XA26_09880, XA26_20030, XA26_22250, XA26_24640, XA26_28610, XA26_41770, XA26_41870.
* Acetaldehyde <=> Acetate. Acetaldehyde + NADP+ + H2O <=> Acetate + NADPH + H+ (R00711, EC 1.2.1.-). Catalysed by aldehyde dehydrogenase: XA26_15460.
* (R)-Lactate <=> Methylglyoxal. (R)-Lactate <=> Methylglyoxal + H2O (R09796, EC 4.2.1.130). Catalysed by D-lactate dehydratase / protein deglycase: XA26_13060.
* Acetyl phosphate <=> Acetate. Acetyl phosphate + H2O <=> Acetate + Orthophosphate (R00317, EC 3.6.1.7). Catalysed by acylphosphatase: XA26_24000.
* Pyruvate <=> L-Cysteine. L-Cysteine + H2O <=> Hydrogen sulfide + Pyruvate + Ammonia (R00782, EC 4.4.1.1). Catalysed by cystathionine gamma-lyase: XA26_23730.
* L-Cystine <=> Thiocysteine. L-Cystine + H2O <=> Pyruvate + Ammonia + Thiocysteine (R02408, EC 4.4.1.1). Catalysed by cystathionine gamma-lyase: XA26_23730.
* D-Alanine <=> D-Alanyl-D-alanine. ATP + 2 D-Alanine <=> ADP + Orthophosphate + D-Alanyl-D-alanine (R01150, EC 6.3.2.4). Catalysed by D-alanine-D-alanine ligase: XA26_23740.
* Pyruvate <=> Mercaptopyruvate. Mercaptopyruvate + Thioredoxin <=> Hydrogen sulfide + Pyruvate + Thioredoxin disulfide (R03105, EC 2.8.1.2). Catalysed by thiosulfate/3-mercaptopyruvate sulfurtransferase: XA26_10480, XA26_18390, XA26_30660.
* Pyruvate <=> Acetate. Pyruvate + Ubiquinone + H2O <=> Acetate + Ubiquinol + CO2 (R03145, EC 1.2.5.1). Catalysed by pyruvate dehydrogenase (quinone): XA26_22520, XA26_40780.
* L-Cysteine + [Enzyme]-cysteine <=> [Enzyme]-S-sulfanylcysteine. [Enzyme]-cysteine + L-Cysteine <=> [Enzyme]-S-sulfanylcysteine + L-Alanine (R07460, EC 2.8.1.7). Catalysed by cysteine desulfurase: XA26_23230.
* 3-Sulfino-L-alanine <=> Hypotaurine. 3-Sulfino-L-alanine <=> Hypotaurine + CO2 (R02466, EC 4.1.1.15). Catalysed by glutamate decarboxylase: XA26_15940.
* Taurine <=> L-Cysteate. L-Cysteate <=> Taurine + CO2 (R01682, EC 4.1.1.15). Catalysed by glutamate decarboxylase: XA26_15940.
* Taurine <=> Sulfoacetaldehyde. Taurine + 2-Oxoglutarate <=> Sulfoacetaldehyde + L-Glutamate (R01684, EC 2.6.1.55). Catalysed by taurine---2-oxoglutarate transaminase: XA26_24330.
* Phosphoenolpyruvate <=> Pyruvate. Nucleoside triphosphate + Pyruvate <=> NDP + Phosphoenolpyruvate (R02320, EC 2.7.1.40). Catalysed by pyruvate kinase: XA26_30550.
* Phosphoenolpyruvate <=> Enolpyruvoyl-2-diphospho-5'-guanosine. Phosphoenolpyruvate + GTP <=> Enolpyruvoyl-2-diphospho-5'-guanosine + Diphosphate (R12646, EC 2.7.7.105). Catalysed by 2-phospho-L-lactate/phosphoenolpyruvate guanylyltransferase: XA26_23710.
* Enolpyruvoyl-2-diphospho-5'-guanosine <=> Dehydro coenzyme F420-0. Enolpyruvoyl-2-diphospho-5'-guanosine + 7,8-Didemethyl-8-hydroxy-5-deazariboflavin <=> GMP + Dehydro coenzyme F420-0 (R12648, EC 2.7.8.28). Catalysed by LPPG:FO 2-phospho-L-lactate transferase: XA26_18670.
* Dehydro coenzyme F420-0 <=> Coenzyme F420-0. Coenzyme F420-0 + FMN <=> Dehydro coenzyme F420-0 + Reduced FMN (R12720, EC 1.3.8.17). Catalysed by dehydro coenzyme F420 reductase / coenzyme F420-0:L-glutamate ligase / coenzyme F420-1:gamma-L-glutamate ligase: XA26_18660.
* Oxaloacetate <=> L-Aspartate. L-Aspartate + H2O + Oxygen <=> Oxaloacetate + Ammonia + Hydrogen peroxide (R00357, EC 1.4.3.16). Catalysed by L-aspartate oxidase: XA26_30260.
* 2-Oxoglutarate <=> Succinyl-CoA. 2-Oxoglutarate + CoA + NAD+ <=> Succinyl-CoA + CO2 + NADH + H+ (R08549, EC 1.2.1.105). Catalysed by dihydrolipoyl dehydrogenase: XA26_52460; multifunctional 2-oxoglutarate metabolism enzyme: XA26_44680.
* D-Glutamate <=> D-Glutamine. D-Glutamine + H2O <=> D-Glutamate + Ammonia (R01579, EC 3.5.1.2). Catalysed by glutaminase: XA26_43350; phosphoribosylformylglycinamidine synthase subunit PurQ / glutaminase: XA26_10240.
* (3S)-Citramalyl-CoA <=> (S)-2-Methylmalate. Succinyl-CoA + (S)-2-Methylmalate <=> Succinate + (3S)-Citramalyl-CoA (R03154, EC 2.8.3.22). Catalysed by itaconate CoA-transferase: XA26_42260.
* Lanosterol <=> 4,4-Dimethyl-5alpha-cholesta-8,14,24-trien-3beta-ol. Lanosterol + 6 Reduced ferredoxin + 6 H+ + 3 Oxygen <=> 4,4-Dimethyl-5alpha-cholesta-8,14,24-trien-3beta-ol + Formate + 6 Oxidized ferredoxin + 4 H2O (R12323, EC 1.14.15.36). Catalysed by sterol 14alpha-demethylase: XA26_09840.
* 2-Hydroxy-2,4-pentadienoate <=> 2-Hydroxy-6-oxonona-2,4-diene-1,9-dioate. 2-Hydroxy-2,4-pentadienoate + Succinate <=> 2-Hydroxy-6-oxonona-2,4-diene-1,9-dioate + H2O (R02603, EC 3.7.1.14). Catalysed by 2-hydroxy-6-oxonona-2,4-dienedioate hydrolase: XA26_16820, XA26_42590.
